One subsystem of Model Exported from COBRA Toolbox (VorholtLab/PhyllosphereDynamics), a genome-scale metabolic model of an organism or community that the file does not name: 18 reactions and 13 genes.

1. 5'-deoxyadenosine nuclosidase
   5'-Deoxyadenosine + H_2O => 5'-deoxyribose + Adenine  (cytosol)
   Genes: WP_055975344.1

2. Arginine succinyltransferase, EC 2.3.1.109
   L-Arginine + Succinyl-CoA => CoA + H+ + N2-Succinyl-L-arginine  (cytosol)
   Genes: WP_056437356.1

3. Succinylarginine dihydrolase, EC 3.5.3.23
   2 H_2O + 2 H+ + N2-Succinyl-L-arginine => CO_2 + 2 Ammonium + N2-Succinyl-L-ornithine  (cytosol)
   Genes: WP_056438348.1

4. Succinylornithine transaminase, EC 2.6.1.81
   2-Oxoglutarate + N2-Succinyl-L-ornithine => L-Glutamate + N2-Succinyl-L-glutamate 5-semialdehyde  (cytosol)
   Genes: WP_056431731.1

5. Glutamate 5-kinase, EC 2.7.2.11
   ATP + L-Glutamate => ADP + L-Glutamate 5-phosphate  (cytosol)
   Genes: WP_056430229.1

6. Ornithine transaminase, EC 2.6.1.13
   2-Oxoglutarate + Ornithine <=> L-Glutamate 5-semialdehyde + L-Glutamate  (cytosol)
   Genes: WP_056431731.1

7. Acetylornithine transaminase, EC 2.6.1.11
   N2-Acetyl-L-ornithine + 2-Oxoglutarate <=> N-Acetyl-L-glutamate 5-semialdehyde + L-Glutamate  (cytosol)
   Genes: WP_055973382.1

8. Ornithine transacetylase, EC 2.3.1.35
   N2-Acetyl-L-ornithine + L-Glutamate <=> N-Acetyl-L-glutamate + Ornithine  (cytosol)
   Genes: WP_055973386.1

9. Acetylglutamate kinase, EC 2.7.2.8
   N-Acetyl-L-glutamate + ATP => N-Acetyl-L-glutamyl 5-phosphate + ADP  (cytosol)
   Genes: WP_082454472.1

10. Ornithine cyclodeaminase, EC 4.3.1.12
   Ornithine => Ammonium + L-Proline  (cytosol)
   Genes: WP_055976003.1 or WP_235477907.1

11. Proline dehydrogenase (q8)
   L-Proline + Ubiquinone-8 => 1-Pyrroline-5-carboxylate + H+ + Ubiquinol-8  (cytosol)
   Genes: WP_056434391.1

12. PROR
   L-Proline <=> H+ + D-Proline  (cytosol)

13. Succinylglutamic semialdehyde dehydrogenase, EC 1.2.1.71
   H_2O + NAD+ + N2-Succinyl-L-glutamate 5-semialdehyde => 2 H+ + NADH + N2-Succinyl-L-glutamate  (cytosol)
   Genes: WP_056430312.1

14. Succinylglutamate desuccinylase, EC 3.5.1.96
   H_2O + N2-Succinyl-L-glutamate => L-Glutamate + Succinate  (cytosol)

15. 2-dehydro-3-deoxy-phosphogluconate aldolase, EC 4.1.3.16, 4.1.3.42
   4 Hydroxy 2 oxoglutarate <=> Glyoxylate + Pyruvate  (cytosol)

16. Gamma glutamyl gamma aminobutyric acid dehydrogenase
   Gamma-glutamyl-gamma-butyraldehyde + H_2O + NAD+ <=> Gamma-glutamyl-gamma aminobutyric acid + 2 H+ + NADH  (cytosol)

17. Glutathionylspermidine amidase, EC 3.5.1.-, 3.5.1.78
   Glutathionylspermidine + H_2O => Reduced glutathione + Spermidine  (cytosol)
   Genes: WP_056437910.1

18. Glutathionylspermidine synthetase, EC 6.3.1.8, 6.3.1.9
   ATP + Reduced glutathione + Spermidine => ADP + Glutathionylspermidine + H+ + Phosphate  (cytosol)
   Genes: WP_056437910.1

Subsystem: Arginine and Proline Metabolism